Pathway: Cysteine and methionine metabolism - Leclercia sp. LSNIH1
KEGG pathway lei00270
Organism: Leclercia sp. LSNIH1 (Prokaryotes > Bacteria > Enterobacteria > Leclercia)
The steps and any description are KEGG's general ones. This genome's genes are matched to them by orthology.
Class: Metabolism > Amino acid metabolism

[Methionine salvage pathway (module M00034, complete in this genome)]
(1) L-Methionine => S-Adenosyl-L-methionine. Orthophosphate + Diphosphate + S-Adenosyl-L-methionine <=> ATP + L-Methionine + H2O (R00177, EC 2.5.1.6). Catalysed by S-adenosylmethionine synthetase: metK (C2U54_00485).
(2) S-Adenosyl-L-methionine => S-Adenosylmethioninamine. S-Adenosyl-L-methionine + H+ <=> S-Adenosylmethioninamine + CO2 (R00178, EC 4.1.1.50). Catalysed by S-adenosylmethionine decarboxylase: C2U54_08890.
(3) S-Adenosylmethioninamine => 5'-Methylthioadenosine. S-Adenosylmethioninamine + Putrescine <=> 5'-Methylthioadenosine + Spermidine (R01920, EC 2.5.1.16). Catalysed by spermidine synthase: C2U54_08895.
(4) 5'-Methylthioadenosine => 5-Methylthio-D-ribose. 5'-Methylthioadenosine + H2O <=> Adenine + 5-Methylthio-D-ribose (R01401, EC 3.2.2.9). Catalysed by adenosylhomocysteine nucleosidase: C2U54_09045.
(5) 5-Methylthio-D-ribose => S-Methyl-5-thio-D-ribose 1-phosphate. ATP + 5-Methylthio-D-ribose <=> ADP + S-Methyl-5-thio-D-ribose 1-phosphate (R04143, EC 2.7.1.100). Catalysed by 5-methylthioribose kinase: C2U54_10910.
- Alternative to steps 4-5: 5'-Methylthioadenosine => S-Methyl-5-thio-D-ribose 1-phosphate. 5'-Methylthioadenosine + Orthophosphate <=> Adenine + S-Methyl-5-thio-D-ribose 1-phosphate (R01402, EC 2.4.2.28). Catalysed by purine-nucleoside/S-methyl-5'-thioadenosine phosphorylase / adenosine deaminase: C2U54_22445.
(6) S-Methyl-5-thio-D-ribose 1-phosphate <=> S-Methyl-5-thio-D-ribulose 1-phosphate (R04420, EC 5.3.1.23). Catalysed by methylthioribose-1-phosphate isomerase: mtnA (C2U54_10915).
(7) S-Methyl-5-thio-D-ribulose 1-phosphate => 2,3-Diketo-5-methylthiopentyl-1-phosphate. S-Methyl-5-thio-D-ribulose 1-phosphate <=> 2,3-Diketo-5-methylthiopentyl-1-phosphate + H2O (R07392, EC 4.2.1.109). Catalysed by methylthioribulose-1-phosphate dehydratase: C2U54_10930.
(8) 2,3-Diketo-5-methylthiopentyl-1-phosphate => 2-Hydroxy-3-keto-5-methylthiopentenyl-1-phosphate. Reaction R07393. No gene is listed for this step.
(9) 2-Hydroxy-3-keto-5-methylthiopentenyl-1-phosphate => 1,2-Dihydroxy-5-(methylthio)pent-1-en-3-one. Reaction R07394. No gene is listed for this step.
- Alternative to steps 8-9: 2,3-Diketo-5-methylthiopentyl-1-phosphate => 1,2-Dihydroxy-5-(methylthio)pent-1-en-3-one. 2,3-Diketo-5-methylthiopentyl-1-phosphate + H2O <=> 1,2-Dihydroxy-5-(methylthio)pent-1-en-3-one + Orthophosphate (R07395, EC 3.1.3.77). Catalysed by enolase-phosphatase E1: mtnC (C2U54_10925).
(10) 1,2-Dihydroxy-5-(methylthio)pent-1-en-3-one => 4-Methylthio-2-oxobutanoic acid. 1,2-Dihydroxy-5-(methylthio)pent-1-en-3-one + Oxygen <=> 4-Methylthio-2-oxobutanoic acid + Formate (R07364, EC 1.13.11.54). Catalysed by 1,2-dihydroxy-3-keto-5-methylthiopentene dioxygenase: C2U54_10920.
(11) 4-Methylthio-2-oxobutanoic acid => L-Methionine. 4-Methylthio-2-oxobutanoic acid + L-Glutamate <=> L-Methionine + 2-Oxoglutarate (R07396, EC 2.6.1.57). Catalysed by aromatic-amino-acid transaminase: C2U54_06235.

[Methionine biosynthesis, aspartate => homoserine => methionine (module M00017, complete in this genome)]
(1) L-Aspartate => 4-Phospho-L-aspartate. ATP + L-Aspartate <=> ADP + 4-Phospho-L-aspartate (R00480, EC 2.7.2.4). Catalysed by aspartate kinase: C2U54_06110; bifunctional aspartokinase / homoserine dehydrogenase 1: C2U54_08320; bifunctional aspartokinase / homoserine dehydrogenase 2: metL (C2U54_04105).
(2) 4-Phospho-L-aspartate => L-Aspartate 4-semialdehyde. L-Aspartate 4-semialdehyde + Orthophosphate + NADP+ <=> 4-Phospho-L-aspartate + NADPH + H+ (R02291, EC 1.2.1.11). Catalysed by aspartate-semialdehyde dehydrogenase: asd (C2U54_03115).
(3) L-Aspartate 4-semialdehyde <=> L-Homoserine. L-Homoserine + NAD+ <=> L-Aspartate 4-semialdehyde + NADH + H+ (R01773, EC 1.1.1.3). Catalysed by bifunctional aspartokinase / homoserine dehydrogenase 1: C2U54_08320; bifunctional aspartokinase / homoserine dehydrogenase 2: metL. Alternatively: L-Homoserine + NADP+ <=> L-Aspartate 4-semialdehyde + NADPH + H+ (R01775, EC 1.1.1.3). Catalysed by bifunctional aspartokinase / homoserine dehydrogenase 1: C2U54_08320; bifunctional aspartokinase / homoserine dehydrogenase 2: metL.
(4) L-Homoserine <=> O-Succinyl-L-homoserine. Succinyl-CoA + L-Homoserine <=> CoA + O-Succinyl-L-homoserine (R01777, EC 2.3.1.46). Catalysed by homoserine O-succinyltransferase/O-acetyltransferase: C2U54_06035.
(5) O-Succinyl-L-homoserine => L-Cystathionine. O-Succinyl-L-homoserine + L-Cysteine <=> L-Cystathionine + Succinate (R03260, EC 2.5.1.48). Catalysed by cystathionine gamma-synthase: C2U54_04110.
(6) From the product of step 3: L-Homoserine => O-Phospho-L-homoserine. ATP + L-Homoserine <=> ADP + O-Phospho-L-homoserine (R01771, EC 2.7.1.39). Catalysed by homoserine kinase: C2U54_08325.
(7) O-Phospho-L-homoserine => L-Cystathionine. Reaction R13363. No gene is listed for this step.
(8) L-Cystathionine => L-Homocysteine. L-Cystathionine + H2O <=> L-Homocysteine + Ammonia + Pyruvate (R01286, EC 4.4.1.13). Catalysed by cysteine-S-conjugate beta-lyase: C2U54_00740; cysteine-S-conjugate beta-lyase: C2U54_15240.
(9) L-Homocysteine => L-Methionine. 5-Methyltetrahydrofolate + L-Homocysteine <=> Tetrahydrofolate + L-Methionine (R00946, EC 2.1.1.13). Catalysed by 5-methyltetrahydrofolate--homocysteine methyltransferase: C2U54_06060. Alternatively: 5-Methyltetrahydropteroyltri-L-glutamate + L-Homocysteine <=> Tetrahydropteroyltri-L-glutamate + L-Methionine (R04405, EC 2.1.1.14). Catalysed by 5-methyltetrahydropteroyltriglutamate--homocysteine methyltransferase: C2U54_03660, C2U54_17195.

[Cysteine biosynthesis, serine => cysteine (module M00021, complete in this genome)]
(1) L-Serine <=> O-Acetyl-L-serine. L-Serine + Acetyl-CoA <=> O-Acetyl-L-serine + CoA (R00586, EC 2.3.1.30). Catalysed by serine O-acetyltransferase: C2U54_05550.
(2) O-Acetyl-L-serine + Hydrogen sulfide => L-Cysteine. O-Acetyl-L-serine + Hydrogen sulfide <=> L-Cysteine + Acetate (R00897, EC 2.5.1.47). Catalysed by cysteine synthase: cysK (C2U54_21685).

[Cysteine biosynthesis, methionine => cysteine (module M00609, partly present)]
(1) L-Methionine => S-Adenosyl-L-methionine. Reaction R00177 (metK), as in step 1 of module M00034.
(2) S-Adenosyl-L-methionine => S-Adenosyl-L-homocysteine. Reaction R10404. No gene is listed for this step.
(3) S-Adenosyl-L-homocysteine => S-Ribosyl-L-homocysteine. S-Adenosyl-L-homocysteine + H2O <=> S-Ribosyl-L-homocysteine + Adenine (R00194, EC 3.2.2.9). Catalysed by adenosylhomocysteine nucleosidase: C2U54_09045.
(4) S-Ribosyl-L-homocysteine => L-Homocysteine. S-Ribosyl-L-homocysteine <=> (S)-4,5-Dihydroxypentane-2,3-dione + L-Homocysteine (R01291, EC 4.4.1.21). Catalysed by S-ribosylhomocysteine lyase: C2U54_23015.
(5) L-Homocysteine => L-Cystathionine. Reaction R10305. No gene is listed for this step.
(6) L-Cystathionine <=> L-Cysteine. Reaction R01001. No gene is listed for this step.

[Further reactions]
- S-Adenosyl-L-methionine => S-Adenosyl-L-homocysteine. S-Adenosyl-L-methionine + DNA cytosine <=> S-Adenosyl-L-homocysteine + 5-Methylcytosine in DNA (R04858, EC 2.1.1.37). Catalysed by DNA (cytosine-5)-methyltransferase 1: C2U54_07480, C2U54_13845, C2U54_15795, C2U54_19540, C2U54_24310, C2U54_26395.
- 1,2-Dihydroxy-5-(methylthio)pent-1-en-3-one => 3-(Methylthio)propanoate. 1,2-Dihydroxy-5-(methylthio)pent-1-en-3-one + Oxygen <=> 3-(Methylthio)propanoate + Formate + CO (R07363, EC 1.13.11.53). Catalysed by 1,2-dihydroxy-3-keto-5-methylthiopentene dioxygenase: C2U54_10920.
- L-Homocysteine => L-Methionine. S-Methyl-L-methionine + L-Homocysteine <=> 2 L-Methionine (R11063, EC 2.1.1.10). Catalysed by homocysteine S-methyltransferase: C2U54_09570.
- L-Homoserine => O-Acetyl-L-homoserine. Acetyl-CoA + L-Homoserine <=> CoA + O-Acetyl-L-homoserine (R01776, EC 2.3.1.31). Catalysed by homoserine O-succinyltransferase/O-acetyltransferase: C2U54_06035.
- O-Acetyl-L-homoserine => L-Homocysteine. O-Acetyl-L-homoserine + Thiosulfate + Thioredoxin + H+ <=> L-Homocysteine + Sulfite + Thioredoxin disulfide + Acetate (R02026). Catalysed by cystathionine gamma-synthase: C2U54_04110.
- O-Acetyl-L-homoserine => L-Cystathionine. O-Acetyl-L-homoserine + L-Cysteine <=> L-Cystathionine + Acetate (R03217, EC 2.5.1.48). Catalysed by cystathionine gamma-synthase: C2U54_04110.
- O-Succinyl-L-homoserine => 2-Oxobutanoate. O-Succinyl-L-homoserine + H2O <=> 2-Oxobutanoate + Succinate + Ammonia (R00999, EC 2.5.1.48). Catalysed by cystathionine gamma-synthase: C2U54_04110.
- 2-Oxobutanoate <=> (S)-2-Aminobutanoate. (S)-2-Aminobutanoate + 2-Oxoglutarate <=> 2-Oxobutanoate + L-Glutamate (R10991, EC 2.6.1.42). Catalysed by branched-chain amino acid aminotransferase: C2U54_03920.
- (S)-2-Aminobutanoate => gamma-L-Glutamyl-L-2-aminobutyrate. ATP + L-Glutamate + (S)-2-Aminobutanoate <=> ADP + Orthophosphate + gamma-L-Glutamyl-L-2-aminobutyrate (R10993, EC 6.3.2.2). Catalysed by glutamate---cysteine ligase: gshA (C2U54_23020).
- O-Succinyl-L-homoserine => L-Homocysteine. O-Succinyl-L-homoserine + Hydrogen sulfide <=> L-Homocysteine + Succinate (R01288, EC 2.5.1.48). Catalysed by cystathionine gamma-synthase: C2U54_04110.
- L-Cysteine <=> Pyruvate. L-Cysteine + H2O <=> Hydrogen sulfide + Pyruvate + Ammonia (R00782, EC 4.4.1.13, 4.4.1.28). Catalysed by cysteine-S-conjugate beta-lyase: C2U54_00740; cysteine-S-conjugate beta-lyase: C2U54_15240; L-cysteine desulfidase: C2U54_10025.
- 3-Sulfino-L-alanine => 3-Sulfinylpyruvate. 3-Sulfino-L-alanine + 2-Oxoglutarate <=> 3-Sulfinylpyruvate + L-Glutamate (R02619, EC 2.6.1.1). Catalysed by aspartate aminotransferase: C2U54_12635.
- Mercaptopyruvate => 3-Mercaptolactate. 3-Mercaptolactate + NAD+ <=> Mercaptopyruvate + NADH + H+ (R03104, EC 1.1.1.27). Catalysed by L-lactate dehydrogenase: C2U54_16200.
- Mercaptopyruvate => Pyruvate. Mercaptopyruvate + Thioredoxin <=> Hydrogen sulfide + Pyruvate + Thioredoxin disulfide (R03105, EC 2.8.1.2). Catalysed by thiosulfate/3-mercaptopyruvate sulfurtransferase: C2U54_22075.
- L-Cysteine <=> Mercaptopyruvate. L-Cysteine + 2-Oxoglutarate <=> Mercaptopyruvate + Glutamate (R00896, EC 2.6.1.1). Catalysed by aspartate aminotransferase: C2U54_12635.
- L-Cysteate <=> 3-Sulfopyruvate. L-Cysteate + 2-Oxoglutarate <=> 3-Sulfopyruvate + L-Glutamate (R02433, EC 2.6.1.1). Catalysed by aspartate aminotransferase: C2U54_12635.
- L-Cysteine <=> D-Cysteine (R00903, EC 5.1.1.10). Catalysed by amino-acid racemase: C2U54_00025.
- D-Cysteine => Pyruvate. D-Cysteine + H2O <=> Hydrogen sulfide + Ammonia + Pyruvate (R01874, EC 4.4.1.15). Catalysed by D-cysteine desulfhydrase: C2U54_19350.
- L-Cystine => Thiocysteine. L-Cystine + H2O <=> Pyruvate + Ammonia + Thiocysteine (R02408, EC 4.4.1.13). Catalysed by cysteine-S-conjugate beta-lyase: C2U54_00740; cysteine-S-conjugate beta-lyase: C2U54_15240.
- L-Serine => Dehydroalanine. L-Serine <=> Dehydroalanine + H2O (R00590, EC 4.3.1.17). Catalysed by L-serine dehydratase: C2U54_18710, C2U54_23540.
- O-Phospho-L-serine <=> 3-Phosphonooxypyruvate. O-Phospho-L-serine + 2-Oxoglutarate <=> 3-Phosphonooxypyruvate + L-Glutamate (R04173, EC 2.6.1.52). Catalysed by phosphoserine aminotransferase: C2U54_12530.
- 3-Phosphonooxypyruvate <=> 3-Phospho-D-glycerate. 3-Phospho-D-glycerate + NAD+ <=> 3-Phosphonooxypyruvate + NADH + H+ (R01513, EC 1.1.1.95). Catalysed by D-3-phosphoglycerate dehydrogenase / 2-oxoglutarate reductase: C2U54_00300.
- O-Phospho-L-serine => L-Cysteine. O-Phospho-L-serine + Hydrogen sulfide <=> L-Cysteine + Orthophosphate (R07274, EC 2.5.1.47). Catalysed by cysteine synthase: cysK.
- O-Acetyl-L-serine => S-Sulfo-L-cysteine. O-Acetyl-L-serine + Thiosulfate <=> S-Sulfo-L-cysteine + Acetate (R03132, EC 2.5.1.144). Catalysed by S-sulfo-L-cysteine synthase (O-acetyl-L-serine-dependent): cysM (C2U54_21715).
- L-Methionine S-oxide => L-Methionine. L-Methionine + Thioredoxin disulfide + H2O <=> L-Methionine S-oxide + Thioredoxin (R02025, EC 1.8.4.14). Catalysed by L-methionine (R)-S-oxide reductase: C2U54_18825.
- (2R)-3-Sulfolactate <=> 3-Sulfopyruvate. (2R)-3-Sulfolactate + NAD+ <=> 3-Sulfopyruvate + NADH + H+ (R07136, EC 1.1.1.37). Catalysed by malate dehydrogenase: C2U54_02245.

[Modules complete in this genome]
- Cysteine biosynthesis, serine => cysteine (M00021)
- Methionine salvage pathway (M00034)
- Methionine biosynthesis, aspartate => homoserine => methionine (M00017)
